AGORA2 Salmonella enterica subsp enterica serovar Poona str 2010K 2244: Butanoate metabolism
Organism: Salmonella enterica subsp enterica serovar Poona str 2010K 2244
8 reactions and 10 genes.

1. (S)-3-Hydroxybutanoyl-coa[c] 3-epimerase (3HBCOAE), EC 5.1.2.3
   (S)-3-hydroxybutanoyl-CoA(4-) ⇌ (R)-3-hydroxybutanoyl-CoA(4-)  (cytosol)
   Genes: (L095_RS0111780 or L095_RS0107455) or (L095_RS0107455 or L095_RS0111780)

2. (R)-3-Hydroxybutanoate:NAD+ oxidoreductase (BDH), EC 1.1.1.30
   (R)-3-hydroxybutyrate + NAD+ ⇌ Acetoacetate + H+ + NADH  (cytosol)
   Genes: L095_RS0117725

3. glutaryl-CoA dehydrogenase (GLUTCOADH2), EC 1.3.8.6
   FAD + glutaryl-CoA(5-) + H+ → crotonoyl-CoA(4-) + CO2 + FADH2  (cytosol)

4. acyl-CoA dehydrogenase (butanoyl-CoA) (ACOAD1), EC 1.3.8.1
   crotonoyl-CoA(4-) + H+ + NADH ⇌ Butanoyl-CoA + NAD+  (cytosol)
   Genes: L095_RS0103780

5. Hydroxymethylglutaryl-CoA lyase (HMGL), EC 4.1.3.4
   Hydroxymethylglutaryl-CoA → Acetoacetate + Acetyl-CoA  (cytosol)
   Genes: L095_RS0102775

6. acetyl-CoA: 4-hydroxybutanoate CoA transferase (ACCOAT), EC 2.8.3.-
   4-Hydroxybutanoate + Acetyl-CoA ⇌ 4-Hydroxybutyryl-CoA + Acetate  (cytosol)
   Genes: L095_RS0102785

7. succinate-semialdehyde dehydrogenase (NAD), reversible (SSALxr), EC 1.2.1.16, 1.2.1.24
   H2O + NAD+ + Succinic semialdehyde ⇌ 2 H+ + NADH + Succinate  (cytosol)
   Genes: (L095_RS0100670 or L095_RS0113130) or WP_000450729.1

8. succinate-semialdehyde dehydrogenase (NADP), reversible (SSALyr), EC 1.2.1.16
   H2O + NADP+ + Succinic semialdehyde ⇌ 2 H+ + NADPH + Succinate  (cytosol)
   Genes: L095_RS0108240